Ether lipid metabolism in Homo sapiens
Subsystem of blankName (saracardoso/Metabolic_Models), a genome-scale metabolic model of Homo sapiens. It holds 8 reactions and 40 genes.

- 2-acyl-1-alkyl-sn-glycero-3-phosphate + H2O → 1-alkyl-2-acylglycerol + Pi in the cytosol. MAR07598 (EC 3.1.3.4), encoded by PLPP1 or LPIN2 or PLPPR2 or PLPPR4 or PLPPR3 or LPIN3 or LPIN1 or PLPP2 or PLPP5 or PLPP3 or PLPP4.
- 1-alkyl-2-acylglycerol + CDP-choline → 1-radyl-2-acyl-sn-glycero-3-phosphocholine + CMP + H+ in the cytosol. MAR07600 (EC 2.7.8.2), encoded by CHPT1 or CEPT1.
- 1-radyl-2-acyl-sn-glycero-3-phosphocholine + H2O → 1-organyl-2-lyso-sn-glycero-3-phosphocholine + H+ + fatty acid pool in the cytosol. MAR07615 (EC 3.1.1.4), encoded by PLA2G10 or PLA2G3 or PLA2G4C or PLA2G4A or PLA2G2D or PLA2G12A or PLA2G5 or PLA2G12B or PLA2G2F or PLA2G4D or PLB1 or PLA2G4F or JMJD7-PLA2G4B or PLA2G1B or PLAAT3 or PLA2G6 or PLA2G2C or PLA2G4E or PLA2G2A or PLA2G2E or PLA2G4B.
- 1-organyl-2-lyso-sn-glycero-3-phosphocholine + acyl-CoA pool → 1-radyl-2-acyl-sn-glycero-3-phosphocholine + CoA in the cytosol. MAR07614 (EC 2.3.1.23), encoded by LPCAT2 or LPCAT3 or LPCAT1 or LPCAT4. Closed in the default model.
- 1-alkyl-2-acetyl-sn-glycerol + CDP-choline ⇌ 2-acetyl-1-alkyl-sn-glycero-3-phosphocholine + CMP + H+ in the cytosol. MAR07610 (EC 2.7.8.2), encoded by CHPT1 or CEPT1.
- 2 H+ + 2 NADPH + acyl-CoA pool → CoA + 2 NADP+ + Hydroxy Alkyl Chain in the peroxisome. fatty acyl-CoA reduction, encoded by FAR2 or FAR1.
- 1-(1-alkenyl)-sn-glycero-3-phosphoethanolamine + acyl-CoA pool → CoA + O-1-alk-1-enyl-2-acyl-sn-glycero-3-phosphoethanolamine in the cytosol. MAR07602 (EC 2.3.1.23), encoded by LPCAT2 or LPCAT3 or LPCAT1 or LPCAT4. Closed in the default model.
- H2O + O-1-alk-1-enyl-2-acyl-sn-glycero-3-phosphoethanolamine → 1-(1-alkenyl)-sn-glycero-3-phosphoethanolamine + H+ + fatty acid pool in the cytosol. MAR07603 (EC 3.1.1.4), encoded by PLA2G10 or PLA2G3 or PLA2G4C or PLA2G4A or PLA2G2D or PLA2G12A or PLA2G5 or PLA2G12B or PLA2G2F or PLA2G4D or PLB1 or PLA2G4F or JMJD7-PLA2G4B or PLA2G1B or PLAAT3 or PLA2G6 or PLA2G2C or PLA2G4E or PLA2G2A or PLA2G2E or PLA2G4B. Closed in the default model.